AGORA2 Mycobacterium abscessus 6G 0125 R: Urea cycle
Organism: Mycobacterium abscessus 6G 0125 R
6 reactions and 9 genes.
Reactions are grouped by the subsystem they have in other AGORA2 strains.

1. N-acetylglutamate synthase, EC 2.3.1.1
   Acetyl-CoA + L-glutamate → N-acetyl-L-glutamate(2-) + CoA + H+  (cytoplasm)
   Genes: 1001740.3.1397_19_1.peg or 1001740.3.1397_19_1.peg or 1001740.3.2141_1.peg
   MetaNetX MNXR30582

2. Acetylornithine deacetylase, reversible, EC 3.5.1.14, 3.5.1.16
   N(2)-acetyl-L-ornithine + H2O ⇌ Acetate + Ornithine  (cytoplasm)
   Genes: 1001740.3.1339_8.peg or 1001740.3.1399_8.peg or 1001740.3.3301_14.peg or 1001740.3.4904_14.peg
   MetaNetX MNXR30607

3. ornithine carbamoyltransferase, EC 2.1.3.3
   Carbamoyl phosphate + Ornithine ⇌ L-citrulline + H+ + phosphate  (cytoplasm)
   Genes: 1001740.3.1400_21.peg
   MetaNetX MNXR51003

4. Ornithine Decarboxylase, EC 4.1.1.17
   H+ + Ornithine → CO2 + Putrescine  (cytoplasm)
   Genes: HJ83_RS16975
   Rhea 22967; KEGG R00670; MetaNetX MNXR102209

5. N-acetyl-g-glutamyl-phosphate reductase, EC 1.2.1.38
   2-acetamido-5-oxopentanoate + NADP+ + phosphate ⇌ N-acetyl-L-gamma-glutamyl phosphate(3-) + H+ + NADPH  (cytoplasm)
   Genes: 1001740.3.1398_5.peg
   MetaNetX MNXR571

6. L-Glutamate 5-Semialdehyde Dehydratase (Spontaneous)
   L-Glutamate 5-semialdehyde → 1-Pyrroline-5-carboxylate + H2O + H+  (cytoplasm)
   Rhea 28237; KEGG R03314; MetaNetX MNXR99897

Genes: 1001740.3.1397_19_1.peg, 1001740.3.2141_1.peg, 1001740.3.1339_8.peg, 1001740.3.1399_8.peg, 1001740.3.3301_14.peg, 1001740.3.4904_14.peg, 1001740.3.1398_5.peg, 1001740.3.1400_21.peg, HJ83_RS16975